One subsystem of Treponema_bryantii_NK4A124_[TrebryNK4A124_FD]-draft (thh32/MiMiC2), a genome-scale metabolic model of Treponema bryantii NK4A124: 7 reactions and 2 genes.

- NAD + trans-4-Hydroxy-L-proline => 2 H+ + NADH + 3-Hydroxy-L-1-pyrroline-5-carboxylate in the cytosol. trans-4-Hydroxy-L-proline:NAD+ 5-oxidoreductase (EC 1.5.1.2), encoded by scaffold00010_149431_148649.
- NADP + trans-4-Hydroxy-L-proline => 2 H+ + NADPH + 3-Hydroxy-L-1-pyrroline-5-carboxylate in the cytosol. trans-4-Hydroxy-L-proline:NADP+ 5-oxidoreductase (EC 1.5.1.2), encoded by scaffold00010_149431_148649.
- H+ + NADPH + L-Glutamyl 5-phosphate => Phosphate + L-Glutamate5-semialdehyde + NADP in the cytosol. L-glutamate-5-semialdehyde:NADP+ 5-oxidoreductase (phosphorylating) (EC 1.2.1.41), encoded by scaffold00012_31881_30604.
- NADPH + L-Glutamyl 1-phosphate => Phosphate + NADP + L-Glutamate1-semialdehyde in the cytosol. (S)-4-Amino-5-oxopentanoate:NADP+ 5-oxidoreductase (EC 1.2.1.41), encoded by scaffold00012_31881_30604.
- 2 H+ + NADH + 1-Pyrroline-5-carboxylate => NAD + L-Proline in the cytosol. L-Proline:NAD+ 5-oxidoreductase (EC 1.5.1.2), encoded by scaffold00010_149431_148649.
- L-Proline + Ubiquinone-8 => H+ + 1-Pyrroline-5-carboxylate + Ubiquinol-8 in the cytosol. proline oxidase (EC 1.5.1.2), encoded by scaffold00010_149431_148649.
- 2 H+ + NADPH + 1-Pyrroline-5-carboxylate => NADP + L-Proline in the cytosol. L-Proline:NADP+ 5-oxidoreductase (EC 1.5.1.2), encoded by scaffold00010_149431_148649.

Genes: scaffold00010_149431_148649, scaffold00012_31881_30604

Subsystem: L-proline biosynthesis I